One subsystem of AGORA2 Escherichia coli TA271, a genome-scale metabolic model of Escherichia coli TA271, version 2.01: 17 reactions and 25 genes.

- Formate + NAD+ => CO2 + NADH in the cytosol. Formate Dehydrogenase (EC 1.2.1.2), encoded by ECLG_RS15075 or (ECLG_RS15085 or ECLG_RS15090) or ECLG_RS15080 or ECLG_RS14950 or ECLG_RS02215 or ECLG_RS02225 or ECLG_RS02220 or ECLG_RS02205.
- glycolaldehyde + H2O + NAD+ <=> glycolate + 2 H+ + NADH in the cytosol. Glycolaldehyde dehydrogenase (EC 1.2.1.21), encoded by ECLG_RS15360.
- glycolate + O2 => glyoxylate + Hydrogen peroxide in the cytosol. Glycolate oxidase (EC 1.1.3.15), encoded by ECLG_RS06755 and unknown gene.
- 2 glyoxylate + H+ => 2-Hydroxy-3-oxopropanoate + CO2 in the cytosol. glyoxalate carboligase (EC 4.1.1.47), encoded by ECLG_RS19355.
- 3-hydroxypyruvate <=> 2-Hydroxy-3-oxopropanoate in the cytosol. hydroxypyruvate isomerase (EC 5.3.1.22), encoded by ECLG_RS19350 or ECLG_RS08140.
- 2-Hydroxy-3-oxopropanoate + H+ + NADH => D-glycerate + NAD+ in the cytosol. tartronate semialdehyde reductase irreversible, encoded by ECLG_RS06475 or ECLG_RS19345.
- 2-Hydroxy-3-oxopropanoate + H+ + NADPH <=> D-glycerate + NADP+ in the cytosol. tartronate semialdehyde reductase, NADP (EC 1.1.1.60), encoded by ECLG_RS19345 or ECLG_RS06475.
- CoA + H+ + L-malate <=> Acetyl-CoA + glyoxylate + H2O in the cytosol. Glyoxylate synthase, reversible (EC 2.3.3.9), encoded by 656443.3.3835_45.peg or 656443.3.4982_44.peg.
- glycolate + Ubiquinone-8 => glyoxylate + Ubiquinol-8 in the cytosol. Glycolate oxidase (EC 1.1.3.15), encoded by ECLG_RS06755 and ECLG_RS06765 and ECLG_RS06760.
- glycolate + Menaquinone 8 => glyoxylate + Menaquinol 8 in the cytosol. Glycolate oxidase (EC 1.1.3.15), encoded by ECLG_RS06755 and ECLG_RS06765 and ECLG_RS06760.
- 2-Demethylmenaquinone 8 + glycolate => 2-Demethylmenaquinol 8 + glyoxylate in the cytosol. Glycolate oxidase (EC 1.1.3.15), encoded by ECLG_RS06760 and ECLG_RS06765 and ECLG_RS06755.
- H+ + (S)-lactaldehyde + NADH <=> (S)-propane-1,2-diol + NAD+ in the cytosol. lacaldehyde reductase (S-propane-1,2-diol forming) (EC 1.1.1.77), encoded by ECLG_RS07865.
- 2-phosphonatoglycolate(3-) + H2O => glycolate + phosphate in the cytosol. Phosphoglycolate Phosphatase (EC 3.1.3.18), encoded by ECLG_RS04800.
- H+ + L-tartrate => CO2 + D-glycerate in the cytosol. (R,R)-tartrate carboxy-lyase (D-glycerate-forming), irreversible, encoded by ECLG_RS12625 and ECLG_RS12625.
- L-tartrate => H2O + Oxaloacetate in the cytosol. L(+)-tartrate dehydratase (EC 4.2.1.32), encoded by ECLG_RS06160 or ECLG_RS06155.
- NAD+ + L-tartrate <=> H+ + NADH + Oxaloglycolate in the cytosol. tartrate dehydrogenase (EC 1.1.1.93), encoded by ECLG_RS12625 and ECLG_RS12625.
- NAD+ + meso-Tartrate <=> H+ + NADH + Oxaloglycolate in the cytosol. meso-Tartaric acid:NAD+ oxidoreductase (EC 1.1.1.93), encoded by ECLG_RS12625 and ECLG_RS12625.

Genes: ECLG_RS15075, ECLG_RS15085, ECLG_RS15090, ECLG_RS15080, ECLG_RS14950, ECLG_RS02215, ECLG_RS02225, ECLG_RS02220, ECLG_RS02205, ECLG_RS15360, ECLG_RS19355, 656443.3.3835_45.peg, 656443.3.4982_44.peg, ECLG_RS06755, ECLG_RS06765, ECLG_RS06760, ECLG_RS19350, ECLG_RS08140, ECLG_RS07865, ECLG_RS04800, ECLG_RS12625, ECLG_RS06160, ECLG_RS06155, ECLG_RS06475, ECLG_RS19345

Subsystem: Glyoxylate and dicarboxylate metabolism